Pathway: Teichoic acid biosynthesis - Formosa sp. Hel3_A1_48
KEGG pathway foh00552
Organism: Formosa sp. Hel3_A1_48 (Prokaryotes > Bacteria > Bacteroidota > Formosa)
The steps and any description are KEGG's general ones. This genome's genes are matched to them by orthology.
Class: Metabolism > Glycan biosynthesis and metabolism

Teichoic acids (TAs) are a class of cell surface glycopolymers found in the cell wall of Gram-positive bacteria. They are anionic polymers consisting of glycerol phosphate (GroP) or ribitol phosphate (RboP) repeat units linked by phosphodiester bonds. There are two types of teichoic acids: wall teichoic acid (WTA), which is attached to peptidoglycan by a disaccharide linkage unit, and lipoteichoic acid (LTA), which is attached to the plasma membrane by the Glc-DAG anchor. The repat units of both WTA and LTA may further be modified by glycosyl residues and/or D-alanine esters, generating structural variations.

## Reactions
* di-trans,poly-cis-Undecaprenyl diphosphate => di-trans,poly-cis-Undecaprenyl phosphate. di-trans,poly-cis-Undecaprenyl diphosphate + H2O <=> di-trans,poly-cis-Undecaprenyl phosphate + Orthophosphate (R05627, EC 3.6.1.27). Catalysed by undecaprenyl-diphosphatase: FORMA_08940; undecaprenyl-diphosphatase: FORMA_01580.
* UDP-N-acetyl-D-glucosamine + di-trans,poly-cis-Undecaprenyl phosphate => N-Acetyl-alpha-D-glucosaminyl-diphospho-ditrans,octacis-undecaprenol. UDP-N-acetyl-D-glucosamine + di-trans,poly-cis-Undecaprenyl phosphate <=> N-Acetyl-alpha-D-glucosaminyl-diphospho-ditrans,octacis-undecaprenol + UMP (R12859, EC 2.7.8.33). Catalysed by UDP-GlcNAc:undecaprenyl-phosphate/decaprenyl-phosphate GlcNAc-1-phosphate transferase: FORMA_15870.
